Pentose phosphate pathway in an organism or community that the file does not name
Subsystem of Model Exported from COBRA Toolbox (emilpaulitz/PCM), a genome-scale metabolic model of an organism or community that the file does not name. It holds 10 reactions and 4 genes.

reaction | equation | compartment | EC | gene rule | PMID
6-Phosphogluconolactonase | H2O, water + Glucono-delta-lactone-6-phosphate + 0.0024469 prot_G01504 => H+, proton + 6-Phospho-D-gluconate | chloroplast | 3.1.1.31 | ATIshikawa_5G31120 | -
ATP:D-fructose-6-phosphate 1-phosphotransferase | Adenosine 5-triphosphate + H+, proton + D-Fructose 6-phosphate + 0.226403 prot_G00525 => Adenosine 5-diphosphate + Fructose 1,6-bisphosphate | chloroplast | 2.7.1.11 | ATIshikawa_2G22350 | -
ATP:D-fructose-6-phosphate 1-phosphotransferase | Adenosine 5-triphosphate + H+, proton + D-Fructose 6-phosphate + 0.218176 prot_G01425 => Adenosine 5-diphosphate + Fructose 1,6-bisphosphate | chloroplast | 2.7.1.11 | ATIshikawa_5G59980 | -
D-Ribose 1,5-phosphomutase (reversible) | 2 H+, proton + D-Ribose 5-phosphate + 0.0474518 prot_Q9SCY0 => alpha-D-Ribose 1-phosphate | chloroplast | 5.4.2.2 | At5g51820 | -
D-Ribose 1,5-phosphomutase | alpha-D-Ribose 1-phosphate + 0.0474518 prot_Q9SCY0 => 2 H+, proton + D-Ribose 5-phosphate | chloroplast | 5.4.2.2 | At5g51820 | -
D-glyceraldehyde 3-phosphate:NADP+ oxidoreductase | H2O, water + Nicotinamide adenine dinucleotide phosphate + Glyceraldehyde 3-phosphate + 0.44695 prot_standard => Nicotinamide adenine dinucleotide phosphate - reduced + 2 H+, proton + 3-Phosphoglycerate | chloroplast | 1.2.1.9, 1.2.1.90 | - | -
beta-D-glucose:NAD+ 1-oxoreductase | beta-D-Glucose + Nicotinamide adenine dinucleotide + 0.44695 prot_standard => Nicotinamide adenine dinucleotide - reduced + H+, proton + D-Glucono-1,5-lactone | chloroplast | 1.1.1.47 | - | -
D-glucono-1,5-lactone lactonohydrolase | H2O, water + D-Glucono-1,5-lactone + 0.44695 prot_standard => D-Gluconic acid | chloroplast | 3.1.1.17 | - | -
ATP:D-gluconate 6-phosphotransferase | Adenosine 5-triphosphate + D-Gluconic acid + 0.44695 prot_standard => Adenosine 5-diphosphate + 2 H+, proton + 6-Phospho-D-gluconate | chloroplast | 2.7.1.12 | - | -
beta-D-glucose:NADP+ 1-oxoreductase | Nicotinamide adenine dinucleotide phosphate + beta-D-Glucose + 0.44695 prot_standard => Nicotinamide adenine dinucleotide phosphate - reduced + H+, proton + D-Glucono-1,5-lactone | chloroplast | 1.1.1.47 | - | -

Genes: ATIshikawa_5G31120, ATIshikawa_2G22350, ATIshikawa_5G59980, At5g51820